Pathway: Ubiquinone and other terpenoid-quinone biosynthesis - Yersinia enterocolitica subsp. palearctica Y11 (serotype:0:3)
KEGG pathway yey00130
Organism: Yersinia enterocolitica subsp. palearctica Y11 (serotype:0:3) (Prokaryotes > Bacteria > Enterobacteria > Yersinia)
Derived from the reference map by orthology, which does not show that the pathway is active here.
Class: Metabolism > Metabolism of cofactors and vitamins

[Menaquinone biosynthesis, chorismate (+ polyprenyl-PP) => menaquinol (module M00116, complete in this genome)]
1) Chorismate <=> Isochorismate (R01717, EC 5.4.4.2). Catalysed by menaquinone-specific isochorismate synthase: Y11_02421.
2) Isochorismate => 2-Succinyl-5-enolpyruvyl-6-hydroxy-3-cyclohexene-1-carboxylate. Isochorismate + 2-Oxoglutarate <=> 2-Succinyl-5-enolpyruvyl-6-hydroxy-3-cyclohexene-1-carboxylate + CO2 (R08165, EC 2.2.1.9). Catalysed by 2-succinyl-5-enolpyruvyl-6-hydroxy-3-cyclohexene-1-carboxylate synthase: Y11_02441.
3) 2-Succinyl-5-enolpyruvyl-6-hydroxy-3-cyclohexene-1-carboxylate => (1R,6R)-6-Hydroxy-2-succinylcyclohexa-2,4-diene-1-carboxylate. 2-Succinyl-5-enolpyruvyl-6-hydroxy-3-cyclohexene-1-carboxylate <=> (1R,6R)-6-Hydroxy-2-succinylcyclohexa-2,4-diene-1-carboxylate + Pyruvate (R08166, EC 4.2.99.20). Catalysed by 2-succinyl-6-hydroxy-2,4-cyclohexadiene-1-carboxylate synthase: Y11_02451.
4) (1R,6R)-6-Hydroxy-2-succinylcyclohexa-2,4-diene-1-carboxylate => 2-Succinylbenzoate. 2-Succinylbenzoate + H2O <=> (1R,6R)-6-Hydroxy-2-succinylcyclohexa-2,4-diene-1-carboxylate (R04031, EC 4.2.1.113). Catalysed by o-succinylbenzoate synthase: Y11_02471.
5) 2-Succinylbenzoate => 2-Succinylbenzoyl-CoA. ATP + 2-Succinylbenzoate + CoA <=> AMP + Diphosphate + 2-Succinylbenzoyl-CoA (R04030, EC 6.2.1.26). Catalysed by o-succinylbenzoate---CoA ligase: Y11_02481.
6) 2-Succinylbenzoyl-CoA <=> 1,4-Dihydroxy-2-naphthoyl-CoA. 2-Succinylbenzoyl-CoA <=> 1,4-Dihydroxy-2-naphthoyl-CoA + H2O (R07263, EC 4.1.3.36). Catalysed by naphthoate synthase: Y11_02461.
7) 1,4-Dihydroxy-2-naphthoyl-CoA => 1,4-Dihydroxy-2-naphthoate. 1,4-Dihydroxy-2-naphthoyl-CoA + H2O <=> 1,4-Dihydroxy-2-naphthoate + CoA (R07262, EC 3.1.2.28). Catalysed by 1,4-dihydroxy-2-naphthoyl-CoA hydrolase: Y11_08171.
8) 1,4-Dihydroxy-2-naphthoate + all-trans-Polyprenyl diphosphate => Demethylmenaquinol. all-trans-Polyprenyl diphosphate + 1,4-Dihydroxy-2-naphthoate <=> Demethylmenaquinol + Diphosphate + CO2 (R10757, EC 2.5.1.74). Catalysed by 1,4-dihydroxy-2-naphthoate polyprenyltransferase: Y11_28231.
9) Demethylmenaquinol => Menaquinol. Demethylmenaquinol + S-Adenosyl-L-methionine <=> Menaquinol + S-Adenosyl-L-homocysteine (R09736, EC 2.1.1.163). Catalysed by demethylmenaquinone methyltransferase / 2-methoxy-6-polyprenyl-1,4-benzoquinol methylase: Y11_34631.

[Ubiquinone biosynthesis, prokaryotes, chorismate (+ polyprenyl-PP) => ubiquinol (module M00117, complete in this genome)]
1) Chorismate <=> 4-Hydroxybenzoate. 4-Hydroxybenzoate + Pyruvate <=> Chorismate (R01302, EC 4.1.3.40). Catalysed by chorismate lyase: Y11_27671.
2) 4-Hydroxybenzoate + all-trans-Polyprenyl diphosphate => 4-Hydroxy-3-polyprenylbenzoate. all-trans-Polyprenyl diphosphate + 4-Hydroxybenzoate <=> 4-Hydroxy-3-polyprenylbenzoate + Diphosphate (R05000, EC 2.5.1.39). Catalysed by 4-hydroxybenzoate polyprenyltransferase: Y11_27661.
3) 4-Hydroxy-3-polyprenylbenzoate => 2-Polyprenylphenol. 2-Polyprenylphenol + CO2 <=> 4-Hydroxy-3-polyprenylbenzoate (R04985, EC 4.1.1.98). Catalysed by 4-hydroxy-3-polyprenylbenzoate decarboxylase: Y11_34721; flavin prenyltransferase: Y11_01861.
4) 2-Polyprenylphenol => 2-Polyprenyl-6-hydroxyphenol. 2-Polyprenylphenol + NADPH + H+ + Oxygen <=> 2-Polyprenyl-6-hydroxyphenol + NADP+ + H2O (R08768, EC 1.14.13.240). Catalysed by 2-polyprenylphenol 6-hydroxylase: Y11_39881.
5) 2-Polyprenyl-6-hydroxyphenol => 2-Polyprenyl-6-methoxyphenol. 2-Polyprenyl-6-hydroxyphenol + S-Adenosyl-L-methionine <=> 2-Polyprenyl-6-methoxyphenol + S-Adenosyl-L-homocysteine (R08769, EC 2.1.1.222). Catalysed by 2-polyprenyl-6-hydroxyphenyl methylase / 3-demethylubiquinone-9 3-methyltransferase: Y11_02631.
6) 2-Polyprenyl-6-methoxyphenol => 2-Methoxy-6-all-trans-polyprenyl-1,4-benzoquinol. 2-Polyprenyl-6-methoxyphenol + Oxygen <=> 2-Methoxy-6-all-trans-polyprenyl-1,4-benzoquinol + H2O (R12658, EC 1.14.13.-). Catalysed by 2-octaprenyl-6-methoxyphenol hydroxylase: Y11_39871.
7) 2-Methoxy-6-all-trans-polyprenyl-1,4-benzoquinol => 5-Methoxy-2-methyl-3-(all-trans-polyprenyl)benzene-1,4-diol. S-Adenosyl-L-methionine + 2-Methoxy-6-all-trans-polyprenyl-1,4-benzoquinol <=> S-Adenosyl-L-homocysteine + 5-Methoxy-2-methyl-3-(all-trans-polyprenyl)benzene-1,4-diol (R09737, EC 2.1.1.201). Catalysed by demethylmenaquinone methyltransferase / 2-methoxy-6-polyprenyl-1,4-benzoquinol methylase: Y11_34631.
8) 5-Methoxy-2-methyl-3-(all-trans-polyprenyl)benzene-1,4-diol => 3-Demethylubiquinol. 5-Methoxy-2-methyl-3-(all-trans-polyprenyl)benzene-1,4-diol + Reduced acceptor + Oxygen <=> 3-Demethylubiquinol + Acceptor + H2O (R12067, EC 1.14.99.60). Catalysed by 3-demethoxyubiquinol 3-hydroxylase: Y11_19051.
9) 3-Demethylubiquinol => Ubiquinol. S-Adenosyl-L-methionine + 3-Demethylubiquinol <=> S-Adenosyl-L-homocysteine + Ubiquinol (R12657, EC 2.1.1.64). Catalysed by 2-polyprenyl-6-hydroxyphenyl methylase / 3-demethylubiquinone-9 3-methyltransferase: Y11_02631.

[Ubiquinone biosynthesis, O2-independent, prokaryotes, chorismate (+ polyprenyl-PP) => ubiquinol (module M00989, complete in this genome)]
1) Chorismate <=> 4-Hydroxybenzoate. Reaction R01302 (Y11_27671), as in step 1 of module M00117.
2) 4-Hydroxybenzoate + all-trans-Polyprenyl diphosphate => 4-Hydroxy-3-polyprenylbenzoate. Reaction R05000 (Y11_27661), as in step 2 of module M00117.
3) 4-Hydroxy-3-polyprenylbenzoate => 2-Polyprenylphenol. Reaction R04985 (Y11_34721, Y11_01861), as in step 3 of module M00117.
4) 2-Polyprenylphenol => 2-Polyprenyl-6-hydroxyphenol. 2-Polyprenylphenol + Prephenate + Acceptor <=> 2-Polyprenyl-6-hydroxyphenol + Phenylpyruvate + CO2 + Reduced acceptor (R13439, EC 1.97.1.15). Catalysed by 2-(all-trans-polyprenyl)phenol 6-hydroxylase (prephenate) UbiU: Y11_36841; 2-(all-trans-polyprenyl)phenol 6-hydroxylase (prephenate) UbiV: Y11_36831.
5) 2-Polyprenyl-6-hydroxyphenol => 2-Polyprenyl-6-methoxyphenol. Reaction R08769 (Y11_02631), as in step 5 of module M00117.
6) 2-Polyprenyl-6-methoxyphenol => 2-Methoxy-6-all-trans-polyprenyl-1,4-benzoquinol. 2-Polyprenyl-6-methoxyphenol + Prephenate + Acceptor <=> 2-Methoxy-6-all-trans-polyprenyl-1,4-benzoquinol + Phenylpyruvate + CO2 + Reduced acceptor (R13440, EC 1.97.1.15). Catalysed by 2-(all-trans-polyprenyl)phenol 6-hydroxylase (prephenate) UbiU: Y11_36841; 2-(all-trans-polyprenyl)phenol 6-hydroxylase (prephenate) UbiV: Y11_36831.
7) 2-Methoxy-6-all-trans-polyprenyl-1,4-benzoquinol => 5-Methoxy-2-methyl-3-(all-trans-polyprenyl)benzene-1,4-diol. Reaction R09737 (Y11_34631), as in step 7 of module M00117.
8) 5-Methoxy-2-methyl-3-(all-trans-polyprenyl)benzene-1,4-diol => 3-Demethylubiquinol. 5-Methoxy-2-methyl-3-(all-trans-polyprenyl)benzene-1,4-diol + Prephenate + Acceptor <=> 3-Demethylubiquinol + Phenylpyruvate + CO2 + Reduced acceptor (R13441, EC 1.97.1.15). Catalysed by 2-(all-trans-polyprenyl)phenol 6-hydroxylase (prephenate) UbiU: Y11_36841; 2-(all-trans-polyprenyl)phenol 6-hydroxylase (prephenate) UbiV: Y11_36831.
9) 3-Demethylubiquinol => Ubiquinol. Reaction R12657 (Y11_02631), as in step 9 of module M00117.

[Further reactions]
Phylloquinone => Phylloquinol. Phylloquinone + NADH + H+ <=> Phylloquinol + NAD+ (R03816, EC 1.6.5.2). Catalysed by NAD(P)H dehydrogenase (quinone): Y11_13801; NAD(P)H dehydrogenase (quinone): nadph:quinone (Y11_05881).
Links 2-Polyprenyl-3-methyl-6-methoxy-1,4-benzoquinone and 2-Polyprenyl-3-methyl-5-hydroxy-6-methoxy-1,4-benzoquinone. 2-Polyprenyl-3-methyl-6-methoxy-1,4-benzoquinone + Reduced acceptor + Oxygen <=> 2-Polyprenyl-3-methyl-5-hydroxy-6-methoxy-1,4-benzoquinone + Acceptor + H2O (R08775, EC 1.14.13.-). Catalysed by 3-demethoxyubiquinol 3-hydroxylase: Y11_19051.
Menaquinone => Menaquinol. Menaquinone + H+ + NADH <=> Menaquinol + NAD+ (R02964, EC 1.6.5.2). Catalysed by NAD(P)H dehydrogenase (quinone): Y11_13801; NAD(P)H dehydrogenase (quinone): nadph:quinone.
2-Polyprenyl-6-methoxyphenol + Oxygen <=> 2-Polyprenyl-6-methoxy-1,4-benzoquinone + H2O (R08773, EC 1.14.13.-). Catalysed by 2-octaprenyl-6-methoxyphenol hydroxylase: Y11_39871.
2-Polyprenyl-6-methoxy-1,4-benzoquinone + S-Adenosyl-L-methionine <=> 2-Polyprenyl-3-methyl-6-methoxy-1,4-benzoquinone + S-Adenosyl-L-homocysteine (R08774). Catalysed by demethylmenaquinone methyltransferase / 2-methoxy-6-polyprenyl-1,4-benzoquinol methylase: Y11_34631.

[Other genes on the map]
Y11_36851: 2-(all-trans-polyprenyl)phenol 6-hydroxylase (prephenate) accessory factor UbiT [K24843]

[Modules complete in this genome]
Menaquinone biosynthesis, chorismate (+ polyprenyl-PP) => menaquinol (M00116)
Ubiquinone biosynthesis, prokaryotes, chorismate (+ polyprenyl-PP) => ubiquinol (M00117)
Ubiquinone biosynthesis, O2-independent, prokaryotes, chorismate (+ polyprenyl-PP) => ubiquinol (M00989)
